One subsystem of AGORA2 Salmonella enterica subsp enterica serovar Newport str SL254, a genome-scale metabolic model of Salmonella enterica subsp enterica serovar Newport str SL254, version 2.01: 21 reactions and 37 genes.

- ammonioacetone + H2O + O2 -> Hydrogen peroxide + methylglyoxal + Ammonium in the cytosol. Aminoacetone:Oxygen Oxidoreductase (Deaminating) (Flavin-Containing) (EC 1.4.3.21, 1.4.3.4, 1.4.3.6), encoded by WP_001094307.1.
- L-aspartate + ATP -> 4-Phospho-L-aspartate + ADP in the cytosol. aspartate kinase, irreversible, encoded by 423368.8.159.peg or 423368.8.4424.peg or 423368.8.4535.peg.
- L-Aspartate 4-semialdehyde + NADP+ + phosphate <-> 4-Phospho-L-aspartate + H+ + NADPH in the cytosol. aspartate-semialdehyde dehydrogenase (EC 1.2.1.11), encoded by 423368.8.3828_2.peg.
- Choline sulfate + H2O -> Choline + H+ + sulfate in the cytosol. Choline sulfate sulfohydrolase (EC 3.1.6.6), encoded by MB33_RS17730.
- Choline + NAD+ -> betaine aldehyde + H+ + NADH in the cytosol. choline dehydrogenase (EC 1.1.1.-, 1.1.1.1), encoded by MB33_RS18735 or MB33_RS09730 or MB33_RS10655 or WP_000152553.1 or WP_000864924.1.
- L-homoserine + NAD+ <-> L-Aspartate 4-semialdehyde + H+ + NADH in the cytosol. homoserine dehydrogenase (NADH) (EC 1.1.1.3), encoded by 423368.8.159_1.peg or 423368.8.4424_1.peg.
- L-homoserine + NADP+ <-> L-Aspartate 4-semialdehyde + H+ + NADPH in the cytosol. homoserine dehydrogenase (NADPH) (EC 1.1.1.3), encoded by 423368.8.159.peg or 423368.8.4424.peg.
- ATP + L-homoserine -> ADP + H+ + O-phosphonato-L-homoserine(2-) in the cytosol. homoserine kinase (EC 2.7.1.39), encoded by 423368.8.160_6.peg.
- H2O + O-phosphonato-L-homoserine(2-) -> phosphate + L-threonine in the cytosol. Threonine Synthase (EC 4.2.3.1), encoded by 423368.8.161.peg.
- L-threonine -> Acetaldehyde + Glycine in the cytosol. Threonine aldolase, encoded by 423368.8.1080.peg.
- Glycine + H+ + Lipoylprotein -> S-Aminomethyldihydrolipoylprotein + CO2 in the cytosol. glycine-cleavage complex (EC 1.4.4.2), encoded by MB33_RS03490 or WP_001266937.1.
- S-Aminomethyldihydrolipoylprotein + 5,6,7,8-Tetrahydrofolate -> Dihydrolipolprotein + 5,10-Methylenetetrahydrofolate + Ammonium in the cytosol. glycine cleavage complex (EC 2.1.2.10), encoded by (MB33_RS03485 and MB33_RS03480) or (WP_001028589.1 or MB33_RS05900).
- Dihydrolipolprotein + NAD+ -> H+ + Lipoylprotein + NADH in the cytosol. glycine-cleavage complex (EC 1.8.1.4), encoded by (MB33_RS03490 and MB33_RS03485) or (unknown gene and MB33_RS03485 and unknown gene) or WP_000972963.1.
- L-serine + 5,6,7,8-Tetrahydrofolate <-> Glycine + H2O + 5,10-Methylenetetrahydrofolate in the cytosol. Glycine Hydroxymethyltransferase, Reversible (EC 2.1.2.1), encoded by 423368.8.2828.peg.
- Acetyl-CoA + Glycine -> L-2-amino-3-oxobutanoic acid + CoA in the cytosol. glycine C-acetyltransferase irreversible, encoded by 423368.8.4005_4.peg.
- NAD+ + L-threonine -> L-2-amino-3-oxobutanoic acid + H+ + NADH in the cytosol. L-threonine dehydrogenase (EC 1.1.1.103), encoded by 423368.8.4004.peg.
- L-threonine -> 2-Oxobutanoate + Ammonium in the cytosol. L-Threonine Deaminase (EC 4.3.1.19), encoded by 423368.8.3542_2.peg or 423368.8.4195_3.peg.
- H2O + H+ + O-Carbamoyl-L-serine <-> CO2 + 2 Ammonium + Pyruvate in the cytosol. O-carbamoyl-L-serine ammonia-lyase (decarboxylating; pyruvate-forming), encoded by WP_000443206.1 or WP_032074352.1 or WP_000626381.1.
- 3-phosphonatooxypyruvate(3-) + L-glutamate -> 2-Oxoglutarate + O-Phospho-L-serine in the cytosol. Phosphoserine Transaminase (EC 2.6.1.52), encoded by 423368.8.1121_2.peg.
- H2O + O-Phospho-L-serine -> phosphate + L-serine in the cytosol. Phosphoserine Phosphatase (L-Serine) (EC 3.1.3.3), encoded by 423368.8.2473_4.peg or 423368.8.4899_4.peg or 423368.8.4900_4.peg.
- D-serine -> Ammonium + Pyruvate in the cytosol. d_Serine deaminase (EC 4.3.1.18), encoded by WP_000427986.1 or MB33_RS22330.

Genes: WP_001094307.1, 423368.8.3828_2.peg, 423368.8.159.peg, 423368.8.4424.peg, 423368.8.4535.peg, MB33_RS18735, MB33_RS09730, MB33_RS10655, WP_000152553.1, WP_000864924.1, MB33_RS17730, MB33_RS03490, WP_001266937.1, MB33_RS03485, MB33_RS03480, WP_001028589.1, MB33_RS05900, WP_000972963.1, 423368.8.2828.peg, 423368.8.4005_4.peg, 423368.8.159_1.peg, 423368.8.4424_1.peg, 423368.8.160_6.peg, WP_000443206.1, WP_032074352.1, WP_000626381.1, 423368.8.1121_2.peg, 423368.8.2473_4.peg, 423368.8.4899_4.peg, 423368.8.4900_4.peg, WP_000427986.1, MB33_RS22330, 423368.8.1080.peg, 423368.8.4004.peg, 423368.8.3542_2.peg, 423368.8.4195_3.peg, 423368.8.161.peg

Subsystem: Glycine, serine, alanine, and threonine metabolism